One subsystem of 382_genome (pavan-kumar-s/community_modelling), a genome-scale metabolic model of an organism or community that the file does not name: 7 reactions and 4 genes.

1. L-Cysteine hydrogen-sulfide-lyase (deaminating; pyruvate-forming), EC 4.4.1.13, 4.4.1.6, 4.4.1.8
   H2O + L-Cysteine => H+ + Pyruvate + NH3 + H2S  (cytosol)
   Genes: NODE_1_1687037_1688221 or NODE_1_193920_195086 or NODE_1_2706563_2707720 or NODE_1_1459050_1457899

2. L-Cystine L-Cysteine-lyase (deaminating), EC 4.4.1.13, 4.4.1.6, 4.4.1.8
   H2O + L-Cystine <=> Pyruvate + NH3 + Thiocysteine  (cytosol)
   Genes: NODE_1_1687037_1688221 or NODE_1_193920_195086 or NODE_1_2706563_2707720 or NODE_1_1459050_1457899

3. Cystathionine L-homocysteine-lyase (deaminating), EC 4.4.1.13, 4.4.1.6, 4.4.1.8
   H2O + Cystathionine => Pyruvate + NH3 + Homocysteine  (cytosol)
   Genes: NODE_1_1687037_1688221 or NODE_1_193920_195086 or NODE_1_2706563_2707720 or NODE_1_1459050_1457899

4. Selenocystathionine L-homocysteine-lyase (deaminating), EC 4.4.1.13, 4.4.1.6, 4.4.1.8
   H2O + Selenocystathionine => Pyruvate + NH3 + Selenohomocysteine  (cytosol)
   Genes: NODE_1_1687037_1688221 or NODE_1_193920_195086 or NODE_1_2706563_2707720 or NODE_1_1459050_1457899

5. S-Alkyl-L-cysteine alkylthiol-lyase (deaminating), EC 4.4.1.13, 4.4.1.6, 4.4.1.8
   H2O + H+ + S-Alkyl-L-cysteine => Pyruvate + NH3 + Alkyl thiol  (cytosol)
   Genes: NODE_1_1687037_1688221 or NODE_1_193920_195086 or NODE_1_2706563_2707720 or NODE_1_1459050_1457899

6. RS-CH2-CH(NH3+)COO- thiol-lyase (deaminating), EC 4.4.1.13, 4.4.1.6, 4.4.1.8
   H2O + H+ + S-Aryl-L-cysteine => Pyruvate + NH3 + RSH  (cytosol)
   Genes: NODE_1_1687037_1688221 or NODE_1_193920_195086 or NODE_1_2706563_2707720 or NODE_1_1459050_1457899

7. L-cystathionine L-homocysteine-lyase (deaminating; pyruvate-forming), EC 4.4.1.13, 4.4.1.6, 4.4.1.8
   H2O + (2R)-2-azaniumyl-4-{[(2R)-2-azaniumyl-2-carboxylatoethyl]sulfanyl}butanoate => Pyruvate + NH3 + Homocysteine  (cytosol)
   Genes: NODE_1_1687037_1688221 or NODE_1_193920_195086 or NODE_1_2706563_2707720 or NODE_1_1459050_1457899

Genes: NODE_1_1687037_1688221, NODE_1_193920_195086, NODE_1_2706563_2707720, NODE_1_1459050_1457899

Subsystem: glucosinolate biosynthesis from trihomomethionine